Arabinogalactan biosynthesis - Mycobacterium - Corynebacterium pseudotuberculosis 258
KEGG pathway coe00572
Organism: Corynebacterium pseudotuberculosis 258 (Prokaryotes > Bacteria > Actinomycetota > Corynebacterium)
The steps and any description are KEGG's general ones. This genome's genes are matched to them by orthology.
Class: Metabolism > Glycan biosynthesis and metabolism

[Galactofuranan biosynthesis, decaprenyl phosphate + UDP-GlcNAc (+ dTDP-Rha/UDP-Galf) => GL-5 (module M00888, complete in this genome)]
1) Decaprenol phosphate + UDP-N-acetyl-D-glucosamine => GlcNAc-pyrophosphoryldecaprenol. UDP-N-acetyl-D-glucosamine + Decaprenol phosphate <=> UMP + GlcNAc-pyrophosphoryldecaprenol (R12075, EC 2.7.8.35). Catalysed by UDP-GlcNAc:undecaprenyl-phosphate/decaprenyl-phosphate GlcNAc-1-phosphate transferase: CP258_04385.
2) GlcNAc-pyrophosphoryldecaprenol + dTDP-L-rhamnose => Rhamnosyl-N-acetyl-glucosaminyl-decaprenyl diphosphate. dTDP-L-rhamnose + GlcNAc-pyrophosphoryldecaprenol <=> dTDP + Rhamnosyl-N-acetyl-glucosaminyl-decaprenyl diphosphate (R12077, EC 2.4.1.289). Catalysed by N-acetylglucosaminyl-diphospho-decaprenol L-rhamnosyltransferase: CP258_02675.
3) Rhamnosyl-N-acetyl-glucosaminyl-decaprenyl diphosphate + UDP-alpha-D-galactofuranose => Glycolipid 3. UDP-alpha-D-galactofuranose + Rhamnosyl-N-acetyl-glucosaminyl-decaprenyl diphosphate <=> UDP + Glycolipid 3 (R12078, EC 2.4.1.287). Catalysed by rhamnopyranosyl-N-acetylglucosaminyl-diphospho-decaprenol beta-1,3/1,4-galactofuranosyltransferase: CP258_00610.
4) Glycolipid 3 => Glycolipid 4. UDP-alpha-D-galactofuranose + Glycolipid 3 <=> UDP + Glycolipid 4 (R12079, EC 2.4.1.287). Catalysed by rhamnopyranosyl-N-acetylglucosaminyl-diphospho-decaprenol beta-1,3/1,4-galactofuranosyltransferase: CP258_00610.
5) Glycolipid 4 => Glycolipid 5. UDP-alpha-D-galactofuranose + Glycolipid 4 <=> UDP + Glycolipid 5 (R12080, EC 2.4.1.288). Catalysed by galactofuranosylgalactofuranosylrhamnosyl-N-acetylglucosaminyl-diphospho-decaprenol beta-1,5/1,6-galactofuranosyltransferase: CP258_10140.

[Other genes on the map]
- CP258_00570: hypothetical protein [K13686; EC 2.4.2.46]
- CP258_10125: arabinofuranosyl transferase

[Modules complete in this genome]
- Galactofuranan biosynthesis, decaprenyl phosphate + UDP-GlcNAc (+ dTDP-Rha/UDP-Galf) => GL-5 (M00888)
